Geobacter sulfurreducens PCA (Dengtongchu/Genome-metabolic-model): Glycerophospholipid metabolism
Organism: Geobacter sulfurreducens PCA
117 reactions and 21 genes.
The model file names no subsystems; reactions are grouped by the subsystem or pathway that their identifiers have in BiGG, VMH, KEGG or MetaCyc, so a group may be only a fragment of its pathway.

1. 2-acyl-glycerophospho-ethanolamine acyltransferase (n-C14:0)
   2-Acyl-sn-glycero-3-phosphoethanolamine (n-C14:0) + ATP + Tetradecanoate (n-C14:0) => AMP + Phosphatidylethanolamine (ditetradecanoyl, n-C14:0) + Diphosphate  (cytosol)
   Genes: AAR35055_1 or AAR36421_1
   MetaNetX MNXR94758

2. 2-acyl-glycerophospho-ethanolamine acyltransferase (n-C16:0), EC 2.3.1.40
   2-Acyl-sn-glycero-3-phosphoethanolamine (n-C16:0) + ATP + Hexadecanoate (n-C16:0) => AMP + Phosphatidylethanolamine (dihexadecanoyl, n-C16:0) + Diphosphate  (cytosol)
   Genes: AAR35055_1 or AAR36421_1
   MetaNetX MNXR94760

3. 2-acyl-glycerophospho-ethanolamine acyltransferase (n-C18:0), EC 2.3.1.40
   2-Acyl-sn-glycero-3-phosphoethanolamine (n-C18:0) + ATP + Octadecanoate (n-C18:0) => AMP + Phosphatidylethanolamine (dioctadecanoyl, n-C18:0) + Diphosphate  (cytosol)
   Genes: AAR35055_1 or AAR36421_1
   MetaNetX MNXR94762

4. 2-acyl-glycerophospho-ethanolamine acyltransferase (n-C18:1)
   2-Acyl-sn-glycero-3-phosphoethanolamine (n-C18:1) + ATP + Octadecenoate (n-C18:1) => AMP + Phosphatidylethanolamine (dioctadec-11-enoyl, n-C18:1) + Diphosphate  (cytosol)
   Genes: AAR35055_1 or AAR36421_1
   MetaNetX MNXR94763

5. 2-acyl-glycerophospho-glycerol acyltransferase (n-C14:0)
   2-Acyl-sn-glycero-3-phosphoglycerol (n-C14:0) + ATP + Tetradecanoate (n-C14:0) => AMP + Phosphatidylglycerol (ditetradecanoyl, n-C14:0) + Diphosphate  (cytosol)
   Genes: AAR35055_1 or AAR36421_1
   MetaNetX MNXR94772

6. 2-acyl-glycerophospho-glycerol acyltransferase (n-C16:0)
   2-Acyl-sn-glycero-3-phosphoglycerol (n-C16:0) + ATP + Hexadecanoate (n-C16:0) => AMP + Phosphatidylglycerol (dihexadecanoyl, n-C16:0) + Diphosphate  (cytosol)
   Genes: AAR35055_1 or AAR36421_1
   MetaNetX MNXR94774

7. Cardiolipin synthase (n-C16:0)
   2 Phosphatidylglycerol (dihexadecanoyl, n-C16:0) <=> Cardiolipin (tetrahexadecanoyl, n-C16:0) + Glycerol  (cytosol)
   MetaNetX MNXR96784

8. CLS
   CDP-1,2-dihexadecanoylglycerol + Phosphatidylglycerol (dihexadecanoyl, n-C16:0) <=> Cardiolipin (tetrahexadecanoyl, n-C16:0) + CMP + H+  (cytosol)

9. 2-acyl-glycerophospho-glycerol acyltransferase (n-C18:0)
   2-Acyl-sn-glycero-3-phosphoglycerol (n-C18:0) + ATP + Octadecanoate (n-C18:0) => AMP + Phosphatidylglycerol (dioctadecanoyl, n-C18:0) + Diphosphate  (cytosol)
   Genes: AAR35055_1 or AAR36421_1
   MetaNetX MNXR94776

10. 2-acyl-glycerophospho-glycerol acyltransferase (n-C18:1)
   2-Acyl-sn-glycero-3-phosphoglycerol (n-C18:1) + ATP + Octadecenoate (n-C18:1) => AMP + Phosphatidylglycerol (dioctadec-11-enoyl, n-C18:1) + Diphosphate  (cytosol)
   Genes: AAR35055_1 or AAR36421_1
   MetaNetX MNXR94777

11. Acyl-(acyl carrier protein):phosphate acyltransferase (C12:0)
   Dodecanoyl-ACP (n-C12:0ACP) + H+ + Phosphate => Acyl carrier protein + Dodecanoly-phosphate (n-C12:0)  (cytosol)
   Genes: AAR34974_1 or AAR34978_1
   MetaNetX MNXR95395

12. Acyl-phosphate:glycerol-3-phosphate acyltransferase (C12:0)
   Dodecanoly-phosphate (n-C12:0) + Glycerol 3-phosphate => 1-dodecanoyl-sn-glycerol 3-phosphate + H+ + Phosphate  (cytosol)
   Genes: AAR33838_1
   MetaNetX MNXR95869

13. 1-tetradecanoyl-sn-glycerol 3-phosphate O-acyltransferase (n-C12:0), EC 2.3.1.51
   1-dodecanoyl-sn-glycerol 3-phosphate + Dodecanoyl-ACP (n-C12:0ACP) => Acyl carrier protein + 1,2-didodecanoyl-sn-glycerol 3-phosphate  (cytosol)
   Genes: AAR35448_2 or AAR36507_1
   MetaNetX MNXR95558

14. CDP-diacylglycerol synthetase (n-C12:0), EC 2.7.7.41
   CTP + H+ + 1,2-didodecanoyl-sn-glycerol 3-phosphate => CDP-1,2-didodecanoylglycerol + Diphosphate  (cytosol)
   Genes: AAR34964_1 or AAR35292_2
   MetaNetX MNXR97154

15. Phosphatidylglycerol synthase (n-C12:0), EC 2.7.8.5
   CDP-1,2-didodecanoylglycerol + Glycerol 3-phosphate => CMP + H+ + Phosphatidylglycerophosphate (didodecanoyl, n-C12:0)  (cytosol)
   Genes: AAR35202_1
   MetaNetX MNXR102589

16. Phosphatidylglycerol phosphate phosphatase (n-C14:0), EC 3.1.3.27
   H2O + Phosphatidylglycerophosphate (didodecanoyl, n-C12:0) => Phosphatidylglycerol (didodecanoyl, n-C12:0) + Phosphate  (cytosol)
   Genes: AAR33477_2
   MetaNetX MNXR102560

17. Phosphatidylserine syntase (n-C12:0), EC 2.7.8.8
   CDP-1,2-didodecanoylglycerol + L-Serine => CMP + H+ + Phosphatidylserine (didodecanoyl, n-C12:0)  (cytosol)
   Genes: AAR35283_2
   MetaNetX MNXR103266

18. Phosphatidylserine decarboxylase (n-C12:0), EC 4.1.1.65
   H+ + Phosphatidylserine (didodecanoyl, n-C12:0) => CO2 + Phosphatidylethanolamine (didodecanoyl, n-C12:0)  (cytosol)
   Genes: AAR35284_1
   MetaNetX MNXR103229

19. Acylphosphatase (C12:0)
   Dodecanoly-phosphate (n-C12:0) + H2O => Dodecanoate (n-C12:0) + 2 H+ + Phosphate  (cytosol)
   Genes: AAR34219_1
   MetaNetX MNXR95876

20. 2-acyl-glycerophospho-ethanolamine acyltransferase (n-C12:0)
   2-Acyl-sn-glycero-3-phosphoethanolamine (n-C12:0) + ATP + Dodecanoate (n-C12:0) => AMP + Phosphatidylethanolamine (didodecanoyl, n-C12:0) + Diphosphate  (cytosol)
   Genes: AAR35055_1 or AAR36421_1
   MetaNetX MNXR94757

21. 2-acyl-glycerophospho-glycerol acyltransferase (n-C12:0)
   2-Acyl-sn-glycero-3-phosphoglycerol (n-C12:0) + ATP + Dodecanoate (n-C12:0) => AMP + Phosphatidylglycerol (didodecanoyl, n-C12:0) + Diphosphate  (cytosol)
   Genes: AAR35055_1 or AAR36421_1
   MetaNetX MNXR94771

22. Acyl-(acyl carrier protein):phosphate acyltransferase (C14:1)
   H+ + Phosphate + Cis-tetradec-7-enoyl-[acyl-carrier protein] (n-C14:1) => Acyl carrier protein + Tetradecanoyl-phosphate (n-C14:1)  (cytosol)
   Genes: AAR34974_1 or AAR34978_1
   MetaNetX MNXR95397

23. Acyl-phosphate:glycerol-3-phosphate acyltransferase (C14:1)
   Glycerol 3-phosphate + Tetradecanoyl-phosphate (n-C14:1) => 1-tetradec-7-enoyl-sn-glycerol 3-phosphate + H+ + Phosphate  (cytosol)
   Genes: AAR33838_1
   MetaNetX MNXR95871

24. 1-tetradec-7-enoyl-sn-glycerol 3-phosphate O-acyltransferase (n-C14:1), EC 2.3.1.51
   1-tetradec-7-enoyl-sn-glycerol 3-phosphate + Cis-tetradec-7-enoyl-[acyl-carrier protein] (n-C14:1) => Acyl carrier protein + 1,2-ditetradec-7-enoyl-sn-glycerol 3-phosphate  (cytosol)
   Genes: AAR35448_2 or AAR36507_1
   MetaNetX MNXR95560

25. CDP-diacylglycerol synthetase (n-C14:1), EC 2.7.7.41
   CTP + H+ + 1,2-ditetradec-7-enoyl-sn-glycerol 3-phosphate => CDP-1,2-ditetradec-7-enoylglycerol + Diphosphate  (cytosol)
   Genes: AAR35292_2
   MetaNetX MNXR97156

26. Phosphatidylglycerol synthase (n-C14:1)
   CDP-1,2-ditetradec-7-enoylglycerol + Glycerol 3-phosphate => CMP + H+ + Phosphatidylglycerophosphate (ditetradec-7-enoyl, n-C14:1)  (cytosol)
   Genes: AAR35202_1
   MetaNetX MNXR102591

27. Phosphatidylglycerol phosphate phosphatase (n-C14:1)
   H2O + Phosphatidylglycerophosphate (ditetradec-7-enoyl, n-C14:1) => Phosphatidylglycerol (ditetradec-7-enoyl, n-C14:1) + Phosphate  (cytosol)
   Genes: AAR33477_2
   MetaNetX MNXR102562

28. Phosphatidylserine syntase (n-C14:1)
   CDP-1,2-ditetradec-7-enoylglycerol + L-Serine => CMP + H+ + Phosphatidylserine (ditetradec-7-enoyl, n-C14:1)  (cytosol)
   Genes: AAR35283_2
   MetaNetX MNXR103268

29. Phosphatidylserine decarboxylase (n-C14:1)
   H+ + Phosphatidylserine (ditetradec-7-enoyl, n-C14:1) => CO2 + Phosphatidylethanolamine (ditetradec-7-enoyl, n-C14:1)  (cytosol)
   Genes: AAR35284_1
   MetaNetX MNXR103231

30. Acylphosphatase (C14:1)
   H2O + Tetradecanoyl-phosphate (n-C14:1) => 2 H+ + Phosphate + Tetradecenoate (n-C14:1)  (cytosol)
   Genes: AAR34219_1
   MetaNetX MNXR95878

31. 2-acyl-glycerophospho-ethanolamine acyltransferase (n-C14:1)
   2-Acyl-sn-glycero-3-phosphoethanolamine (n-C14:1) + ATP + Tetradecenoate (n-C14:1) => AMP + Phosphatidylethanolamine (ditetradec-7-enoyl, n-C14:1) + Diphosphate  (cytosol)
   Genes: AAR35055_1 or AAR36421_1
   MetaNetX MNXR94759

32. 2-acyl-glycerophospho-glycerol acyltransferase (n-C14:1)
   2-Acyl-sn-glycero-3-phosphoglycerol (n-C14:1) + ATP + Tetradecenoate (n-C14:1) => AMP + Phosphatidylglycerol (ditetradec-7-enoyl, n-C14:1) + Diphosphate  (cytosol)
   Genes: AAR35055_1 or AAR36421_1
   MetaNetX MNXR94773

33. Acyl-(acyl carrier protein):phosphate acyltransferase (C16:1)
   H+ + Cis-hexadec-9-enoyl-[acyl-carrier protein] (n-C16:1) + Phosphate => Acyl carrier protein + Hexadecanoyl-phosphate (n-C16:1)  (cytosol)
   Genes: AAR34974_1 or AAR34978_1
   MetaNetX MNXR95399

34. Acyl-phosphate:glycerol-3-phosphate acyltransferase (C16:1)
   Glycerol 3-phosphate + Hexadecanoyl-phosphate (n-C16:1) => 1-hexadec-9-enoyl-sn-glycerol 3-phosphate + H+ + Phosphate  (cytosol)
   Genes: AAR33838_1
   MetaNetX MNXR95873

35. 1-hexadec-7-enoyl-sn-glycerol 3-phosphate O-acyltransferase (n-C16:1), EC 2.3.1.51
   1-hexadec-9-enoyl-sn-glycerol 3-phosphate + Cis-hexadec-9-enoyl-[acyl-carrier protein] (n-C16:1) => Acyl carrier protein + 1,2-dihexadec-9-enoyl-sn-glycerol 3-phosphate  (cytosol)
   Genes: AAR35448_2 or AAR36507_1
   MetaNetX MNXR95564

36. CDP-diacylglycerol synthetase (n-C16:1), EC 2.7.7.41
   CTP + H+ + 1,2-dihexadec-9-enoyl-sn-glycerol 3-phosphate => CDP-1,2-dihexadec-9-enoylglycerol + Diphosphate  (cytosol)
   Genes: AAR34964_1 or AAR35292_2
   MetaNetX MNXR97159

37. Phosphatidylglycerol synthase (n-C16:1), EC 2.7.8.5
   CDP-1,2-dihexadec-9-enoylglycerol + Glycerol 3-phosphate => CMP + H+ + Phosphatidylglycerophosphate (dihexadec-9-enoyl, n-C16:1)  (cytosol)
   Genes: AAR35202_1
   MetaNetX MNXR102594

38. Phosphatidylglycerol phosphate phosphatase (n-C16:1), EC 3.1.3.27
   H2O + Phosphatidylglycerophosphate (dihexadec-9-enoyl, n-C16:1) => Phosphatidylglycerol (dihexadec-9-enoyl, n-C16:1) + Phosphate  (cytosol)
   Genes: AAR33477_2
   MetaNetX MNXR102565

39. Phosphatidylserine syntase (n-C16:1), EC 2.7.8.8
   CDP-1,2-dihexadec-9-enoylglycerol + L-Serine => CMP + H+ + Phosphatidylserine (dihexadec-9-enoyl, n-C16:1)  (cytosol)
   Genes: AAR35283_2
   MetaNetX MNXR103270

40. Phosphatidylserine decarboxylase (n-C16:1), EC 4.1.1.65
   H+ + Phosphatidylserine (dihexadec-9-enoyl, n-C16:1) => CO2 + Phosphatidylethanolamine (dihexadec-9enoyl, n-C16:1)  (cytosol)
   Genes: AAR35284_1
   MetaNetX MNXR103233

41. Acylphosphatase (C16:1)
   H2O + Hexadecanoyl-phosphate (n-C16:1) => 2 H+ + Hexadecenoate (n-C16:1) + Phosphate  (cytosol)
   Genes: AAR34219_1
   MetaNetX MNXR95880

42. 2-acyl-glycerophospho-ethanolamine acyltransferase (n-C16:1)
   2-Acyl-sn-glycero-3-phosphoethanolamine (n-C16:1) + ATP + Hexadecenoate (n-C16:1) => AMP + Phosphatidylethanolamine (dihexadec-9enoyl, n-C16:1) + Diphosphate  (cytosol)
   Genes: AAR35055_1 or AAR36421_1
   MetaNetX MNXR94761

43. 2-acyl-glycerophospho-glycerol acyltransferase (n-C16:1)
   2-Acyl-sn-glycero-3-phosphoglycerol (n-C16:1) + ATP + Hexadecenoate (n-C16:1) => AMP + Phosphatidylglycerol (dihexadec-9-enoyl, n-C16:1) + Diphosphate  (cytosol)
   Genes: AAR35055_1 or AAR36421_1
   MetaNetX MNXR94775

44. Aldose reductase (acetol)
   Acetol cytosol + H+ + NADH => (R)-Propane-1,2-diol + NAD+  (cytosol)
   MetaNetX MNXR95790

45. Diacylglycerol kinase (n-C12:0)
   1,2-Diacyl-sn-glycerol (didodecanoyl, n-C12:0) + ATP => ADP + H+ + 1,2-didodecanoyl-sn-glycerol 3-phosphate  (cytosol)
   Genes: AAR34206_1 or AAR35659_1
   MetaNetX MNXR97091

46. Diacylglycerol kinase (n-C14:0)
   1,2-Diacyl-sn-glycerol (ditetradecanoyl, n-C14:0) + ATP => ADP + H+ + 1,2-ditetradecanoyl-sn-glycerol 3-phosphate  (cytosol)
   Genes: AAR34206_1 or AAR35659_1
   MetaNetX MNXR97092

47. CDP-diacylglycerol synthetase (n-C14:0), EC 2.7.7.41
   CTP + H+ + 1,2-ditetradecanoyl-sn-glycerol 3-phosphate => CDP-1,2-ditetradecanoylglycerol + Diphosphate  (cytosol)
   Genes: AAR34964_1 or AAR35292_2
   MetaNetX MNXR97155

48. Phosphatidylglycerol synthase (n-C14:0)
   CDP-1,2-ditetradecanoylglycerol + Glycerol 3-phosphate => CMP + H+ + Phosphatidylglycerophosphate (ditetradecanoyl, n-C14:0)  (cytosol)
   Genes: AAR35202_1
   MetaNetX MNXR102590

49. Phosphatidylglycerol phosphate phosphatase (n-C14:0)
   H2O + Phosphatidylglycerophosphate (ditetradecanoyl, n-C14:0) => Phosphatidylglycerol (ditetradecanoyl, n-C14:0) + Phosphate  (cytosol)
   Genes: AAR33477_2
   MetaNetX MNXR102561

50. Diacylglycerol kinase (n-C14:1)
   1,2-Diacyl-sn-glycerol (ditetradec-7-enoyl, n-C14:1) + ATP => ADP + H+ + 1,2-ditetradec-7-enoyl-sn-glycerol 3-phosphate  (cytosol)
   Genes: AAR34206_1 or AAR35659_1
   MetaNetX MNXR97093

51. Diacylglycerol kinase (n-C16:0), EC 2.7.1.107
   1,2-Diacyl-sn-glycerol (dihexadecanoyl, n-C16:0) + ATP => ADP + H+ + 1,2-dihexadecanoyl-sn-glycerol 3-phosphate  (cytosol)
   Genes: AAR34206_1 or AAR35659_1
   MetaNetX MNXR97094

52. CDP-diacylglycerol synthetase (n-C16:0), EC 2.7.7.41
   CTP + H+ + 1,2-dihexadecanoyl-sn-glycerol 3-phosphate => CDP-1,2-dihexadecanoylglycerol + Diphosphate  (cytosol)
   Genes: AAR34964_1 or AAR35292_2
   MetaNetX MNXR97157

53. Phosphatidylglycerol synthase (n-C16:0), EC 2.7.8.5
   CDP-1,2-dihexadecanoylglycerol + Glycerol 3-phosphate => CMP + H+ + Phosphatidylglycerophosphate (dihexadecanoyl, n-C16:0)  (cytosol)
   Genes: AAR35202_1
   MetaNetX MNXR102592

54. Phosphatidylglycerol phosphate phosphatase (n-C16:0), EC 3.1.3.27
   H2O + Phosphatidylglycerophosphate (dihexadecanoyl, n-C16:0) => Phosphatidylglycerol (dihexadecanoyl, n-C16:0) + Phosphate  (cytosol)
   Genes: AAR33477_2
   MetaNetX MNXR102563

55. Diacylglycerol kinase (n-C16:1)
   1,2-Diacyl-sn-glycerol (dihexadec-9-enoyl, n-C16:1) + ATP => ADP + H+ + 1,2-dihexadec-9-enoyl-sn-glycerol 3-phosphate  (cytosol)
   Genes: AAR34206_1 or AAR35659_1
   MetaNetX MNXR97097

56. Diacylglycerol kinase (n-C18:0)
   1,2-Diacyl-sn-glycerol (dioctadecanoyl, n-C18:0) + ATP => ADP + H+ + 1,2-dioctadecanoyl-sn-glycerol 3-phosphate  (cytosol)
   Genes: AAR34206_1 or AAR35659_1
   MetaNetX MNXR97098

57. CDP-diacylglycerol synthetase (n-C18:0), EC 2.7.7.41
   CTP + H+ + 1,2-dioctadecanoyl-sn-glycerol 3-phosphate => CDP-1,2-dioctadecanoylglycerol + Diphosphate  (cytosol)
   Genes: AAR34964_1 or AAR35292_2
   MetaNetX MNXR97160

58. Phosphatidylglycerol synthase (n-C18:0), EC 2.7.8.5
   CDP-1,2-dioctadecanoylglycerol + Glycerol 3-phosphate => CMP + H+ + Phosphatidylglycerophosphate (dioctadecanoyl, n-C18:0)  (cytosol)
   Genes: AAR35202_1
   MetaNetX MNXR102595

59. Phosphatidylglycerol phosphate phosphatase (n-C18:0), EC 3.1.3.27
   H2O + Phosphatidylglycerophosphate (dioctadecanoyl, n-C18:0) => Phosphatidylglycerol (dioctadecanoyl, n-C18:0) + Phosphate  (cytosol)
   Genes: AAR33477_2
   MetaNetX MNXR102566

60. Diacylglycerol kinase (n-C18:1)
   1,2-Diacyl-sn-glycerol (dioctadec-11-enoyl, n-C18:1) + ATP => ADP + H+ + 1,2-dioctadec-11-enoyl-sn-glycerol 3-phosphate  (cytosol)
   Genes: AAR34206_1 or AAR35659_1
   MetaNetX MNXR97100

61. CDP-diacylglycerol synthetase (n-C18:1), EC 2.7.7.41
   CTP + H+ + 1,2-dioctadec-11-enoyl-sn-glycerol 3-phosphate => CDP-1,2-dioctadec-11-enoylglycerol + Diphosphate  (cytosol)
   Genes: AAR34964_1 or AAR35292_2
   MetaNetX MNXR97161

62. Phosphatidylglycerol synthase (n-C18:1), EC 2.7.8.5
   CDP-1,2-dioctadec-11-enoylglycerol + Glycerol 3-phosphate => CMP + H+ + Phosphatidylglycerophosphate (dioctadec-11-enoyl, n-C18:1)  (cytosol)
   Genes: AAR35202_1
   MetaNetX MNXR102596

63. Phosphatidylglycerol phosphate phosphatase (n-C18:1), EC 3.1.3.27
   H2O + Phosphatidylglycerophosphate (dioctadec-11-enoyl, n-C18:1) => Phosphatidylglycerol (dioctadec-11-enoyl, n-C18:1) + Phosphate  (cytosol)
   Genes: AAR33477_2
   MetaNetX MNXR102567

64. Glycerol 3 phosphate dehydrogenase  NAD, EC 1.1.1.8, 1.1.1.94
   Dihydroxyacetone phosphate + H+ + NADH <=> Glycerol 3-phosphate + NAD+  (cytosol)
   Genes: AAR33341_1
   Rhea 11092, 11093; KEGG R00842; MetaNetX MNXR99876

65. Glycerol-3-phosphate acyltransferase (C12:0), EC 2.3.1.15
   Dodecanoyl-ACP (n-C12:0ACP) + Glycerol 3-phosphate => 1-dodecanoyl-sn-glycerol 3-phosphate + Acyl carrier protein  (cytosol)
   Genes: AAR34978_1
   MetaNetX MNXR99854

66. Glycerol-3-phosphate acyltransferase (C14:1), EC 2.3.1.15
   Glycerol 3-phosphate + Cis-tetradec-7-enoyl-[acyl-carrier protein] (n-C14:1) => 1-tetradec-7-enoyl-sn-glycerol 3-phosphate + Acyl carrier protein  (cytosol)
   Genes: AAR34978_1
   MetaNetX MNXR99856

67. Glycerol-3-phosphate acyltransferase (C16:1), EC 2.3.1.15
   Glycerol 3-phosphate + Cis-hexadec-9-enoyl-[acyl-carrier protein] (n-C16:1) => 1-hexadec-9-enoyl-sn-glycerol 3-phosphate + Acyl carrier protein  (cytosol)
   Genes: AAR34978_1
   MetaNetX MNXR99859

68. Phosphatidylglycerol phosphate phosphatase (periplasm, n-C14:0), EC 3.1.3.27
   H2O + Phosphatidylglycerophosphate (didodecanoyl, n-C12:0) => Phosphatidylglycerol (didodecanoyl, n-C12:0) + Phosphate  (periplasm)
   Genes: AAR33477_2
   MetaNetX MNXR102560

69. Cardiolipin synthase (periplasmic, n-C12:0)
   2 Phosphatidylglycerol (didodecanoyl, n-C12:0) <=> Cardiolipin (tetradodecanoyl, n-C12:0) + Glycerol  (periplasm)
   Genes: AAR33814_1 or AAR36762_1 or AAR36774_2
   MetaNetX MNXR96781

70. Cardiolipin hydrolase (periplasm, n-C12:0)
   Cardiolipin (tetradodecanoyl, n-C12:0) + H2O => H+ + 1,2-didodecanoyl-sn-glycerol 3-phosphate + Phosphatidylglycerol (didodecanoyl, n-C12:0)  (periplasm)
   MetaNetX MNXR96774

71. Phosphatidate phosphatase (periplasmic, n-C12:0)
   H2O + 1,2-didodecanoyl-sn-glycerol 3-phosphate => 1,2-Diacyl-sn-glycerol (didodecanoyl, n-C12:0) + Phosphate  (periplasm)
   MetaNetX MNXR102347

72. Phospholipase A1 (phosphatidylglycerol, n-C12:0) (periplasm)
   H2O + Phosphatidylglycerol (didodecanoyl, n-C12:0) => 2-Acyl-sn-glycero-3-phosphoglycerol (n-C12:0) + Dodecanoate (n-C12:0) + H+  (periplasm)
   MetaNetX MNXR102981

73. Phospholipase A2 (phosphatidylglycerol, n-C12:0) (periplasm)
   H2O + Phosphatidylglycerol (didodecanoyl, n-C12:0) => 1-Acyl-sn-glycero-3-phosphoglycerol (n-C12:0) + Dodecanoate (n-C12:0) + H+  (periplasm)
   MetaNetX MNXR103003

74. Lysophospholipase L1 (2-acylglycerophosphoglycerol, n-C12:0) (periplasm)
   1-Acyl-sn-glycero-3-phosphoglycerol (n-C12:0) + H2O => Dodecanoate (n-C12:0) + Glycerophosphoglycerol + H+  (periplasm)
   MetaNetX MNXR101155

75. Cardiolipin synthase (periplasmic, n-C14:0)
   2 Phosphatidylglycerol (ditetradecanoyl, n-C14:0) <=> Cardiolipin (tetratetradecanoyl, n-C14:0) + Glycerol  (periplasm)
   Genes: AAR33814_1 or AAR36762_1 or AAR36774_2
   MetaNetX MNXR96782

76. Cardiolipin hydrolase (periplasm, n-C14:0)
   Cardiolipin (tetratetradecanoyl, n-C14:0) + H2O => H+ + 1,2-ditetradecanoyl-sn-glycerol 3-phosphate + Phosphatidylglycerol (ditetradecanoyl, n-C14:0)  (periplasm)
   MetaNetX MNXR96775

77. Phosphatidate phosphatase (periplasmic, n-C14:0)
   H2O + 1,2-ditetradecanoyl-sn-glycerol 3-phosphate => 1,2-Diacyl-sn-glycerol (ditetradecanoyl, n-C14:0) + Phosphate  (periplasm)
   MetaNetX MNXR102348

78. Phospholipase A1 (phosphatidylglycerol, n-C14:0) (periplasm)
   H2O + Phosphatidylglycerol (ditetradecanoyl, n-C14:0) => 2-Acyl-sn-glycero-3-phosphoglycerol (n-C14:0) + H+ + Tetradecanoate (n-C14:0)  (periplasm)
   MetaNetX MNXR102982

79. Cardiolipin synthase (periplasmic, n-C14:1)
   2 Phosphatidylglycerol (ditetradec-7-enoyl, n-C14:1) <=> Cardiolipin (tetratetradec-7-enoyl, n-C14:1) + Glycerol  (periplasm)
   Genes: AAR33814_1 or AAR36762_1 or AAR36774_2
   MetaNetX MNXR96783

80. Cardiolipin hydrolase (periplasm, n-C14:1)
   Cardiolipin (tetratetradec-7-enoyl, n-C14:1) + H2O => H+ + 1,2-ditetradec-7-enoyl-sn-glycerol 3-phosphate + Phosphatidylglycerol (ditetradec-7-enoyl, n-C14:1)  (periplasm)
   MetaNetX MNXR96776

81. Phosphatidate phosphatase (periplasmic, n-C14:1)
   H2O + 1,2-ditetradec-7-enoyl-sn-glycerol 3-phosphate => 1,2-Diacyl-sn-glycerol (ditetradec-7-enoyl, n-C14:1) + Phosphate  (periplasm)
   MetaNetX MNXR102349

82. Phospholipase A1 (phosphatidylglycerol, n-C14:1) (periplasm)
   H2O + Phosphatidylglycerol (ditetradec-7-enoyl, n-C14:1) => 2-Acyl-sn-glycero-3-phosphoglycerol (n-C14:1) + H+ + Tetradecenoate (n-C14:1)  (periplasm)
   MetaNetX MNXR102983

83. Cardiolipin synthase (periplasmic, n-C16:0)
   2 Phosphatidylglycerol (dihexadecanoyl, n-C16:0) <=> Cardiolipin (tetrahexadecanoyl, n-C16:0) + Glycerol  (periplasm)
   Genes: AAR33814_1 or AAR36762_1 or AAR36774_2
   MetaNetX MNXR96784

84. Cardiolipin hydrolase (periplasm, n-C16:0)
   Cardiolipin (tetrahexadecanoyl, n-C16:0) + H2O => H+ + 1,2-dihexadecanoyl-sn-glycerol 3-phosphate + Phosphatidylglycerol (dihexadecanoyl, n-C16:0)  (periplasm)
   MetaNetX MNXR96777

85. Phosphatidate phosphatase (periplasmic, n-C16:0), EC 3.1.3.4
   H2O + 1,2-dihexadecanoyl-sn-glycerol 3-phosphate => 1,2-Diacyl-sn-glycerol (dihexadecanoyl, n-C16:0) + Phosphate  (periplasm)
   MetaNetX MNXR102350

86. Phospholipase A1 (phosphatidylglycerol, n-C16:0) (periplasm)
   H2O + Phosphatidylglycerol (dihexadecanoyl, n-C16:0) => 2-Acyl-sn-glycero-3-phosphoglycerol (n-C16:0) + H+ + Hexadecanoate (n-C16:0)  (periplasm)
   MetaNetX MNXR102984

87. Cardiolipin synthase (periplasmic, n-C16:1)
   2 Phosphatidylglycerol (dihexadec-9-enoyl, n-C16:1) <=> Cardiolipin (tetrahexadec-9-enoyl, n-C16:1) + Glycerol  (periplasm)
   Genes: AAR33814_1 or AAR36762_1 or AAR36774_2
   MetaNetX MNXR96786

88. Cardiolipin hydrolase (periplasm, n-C16:1)
   Cardiolipin (tetrahexadec-9-enoyl, n-C16:1) + H2O => H+ + 1,2-dihexadec-9-enoyl-sn-glycerol 3-phosphate + Phosphatidylglycerol (dihexadec-9-enoyl, n-C16:1)  (periplasm)
   MetaNetX MNXR96778

89. Phosphatidate phosphatase (periplasmic, n-C16:1)
   H2O + 1,2-dihexadec-9-enoyl-sn-glycerol 3-phosphate => 1,2-Diacyl-sn-glycerol (dihexadec-9-enoyl, n-C16:1) + Phosphate  (periplasm)
   MetaNetX MNXR102353

90. Phospholipase A1 (phosphatidylglycerol, n-C16:1) (periplasm)
   H2O + Phosphatidylglycerol (dihexadec-9-enoyl, n-C16:1) => 2-Acyl-sn-glycero-3-phosphoglycerol (n-C16:1) + H+ + Hexadecenoate (n-C16:1)  (periplasm)
   MetaNetX MNXR102985

91. Cardiolipin synthase (periplasmic, n-C18:0)
   2 Phosphatidylglycerol (dioctadecanoyl, n-C18:0) <=> Cardiolipin (tetraoctadecanoyl, n-C18:0) + Glycerol  (periplasm)
   Genes: AAR33814_1 or AAR36762_1 or AAR36774_2
   MetaNetX MNXR96787

92. Cardiolipin hydrolase (periplasm, n-C18:0)
   Cardiolipin (tetraoctadecanoyl, n-C18:0) + H2O => H+ + 1,2-dioctadecanoyl-sn-glycerol 3-phosphate + Phosphatidylglycerol (dioctadecanoyl, n-C18:0)  (periplasm)
   MetaNetX MNXR96779

93. Phosphatidate phosphatase (periplasmic, n-C18:0)
   H2O + 1,2-dioctadecanoyl-sn-glycerol 3-phosphate => 1,2-Diacyl-sn-glycerol (dioctadecanoyl, n-C18:0) + Phosphate  (periplasm)
   MetaNetX MNXR102354

94. Phospholipase A1 (phosphatidylglycerol, n-C18:0) (periplasm)
   H2O + Phosphatidylglycerol (dioctadecanoyl, n-C18:0) => 2-Acyl-sn-glycero-3-phosphoglycerol (n-C18:0) + H+ + Octadecanoate (n-C18:0)  (periplasm)
   MetaNetX MNXR102986

95. Cardiolipin synthase (periplasmic, n-C18:1)
   2 Phosphatidylglycerol (dioctadec-11-enoyl, n-C18:1) <=> Cardiolipin (tetraoctadec-11-enoyl, n-C18:1) + Glycerol  (periplasm)
   Genes: AAR33814_1 or AAR36762_1 or AAR36774_2
   MetaNetX MNXR96788

96. Cardiolipin hydrolase (periplasm, n-C18:1)
   Cardiolipin (tetraoctadec-11-enoyl, n-C18:1) + H2O => H+ + 1,2-dioctadec-11-enoyl-sn-glycerol 3-phosphate + Phosphatidylglycerol (dioctadec-11-enoyl, n-C18:1)  (periplasm)
   MetaNetX MNXR96780

97. Phosphatidate phosphatase (periplasmic, n-C18:1)
   H2O + 1,2-dioctadec-11-enoyl-sn-glycerol 3-phosphate => 1,2-Diacyl-sn-glycerol (dioctadec-11-enoyl, n-C18:1) + Phosphate  (periplasm)
   MetaNetX MNXR102356

98. Phospholipase A1 (phosphatidylglycerol, n-C18:1) (periplasm)
   H2O + Phosphatidylglycerol (dioctadec-11-enoyl, n-C18:1) => 2-Acyl-sn-glycero-3-phosphoglycerol (n-C18:1) + H+ + Octadecenoate (n-C18:1)  (periplasm)
   MetaNetX MNXR102987

99. Phosphatidylglycerol phosphate phosphatase (periplasm, n-C14:0)
   H2O + Phosphatidylglycerophosphate (ditetradecanoyl, n-C14:0) => Phosphatidylglycerol (ditetradecanoyl, n-C14:0) + Phosphate  (periplasm)
   Genes: AAR33477_2
   MetaNetX MNXR102561

100. Phosphatidylglycerol phosphate phosphatase (periplasm, n-C14:1)
   H2O + Phosphatidylglycerophosphate (ditetradec-7-enoyl, n-C14:1) => Phosphatidylglycerol (ditetradec-7-enoyl, n-C14:1) + Phosphate  (periplasm)
   Genes: AAR33477_2
   MetaNetX MNXR102562

101. Phosphatidylglycerol phosphate phosphatase (periplasm, n-C16:0), EC 3.1.3.27
   H2O + Phosphatidylglycerophosphate (dihexadecanoyl, n-C16:0) => Phosphatidylglycerol (dihexadecanoyl, n-C16:0) + Phosphate  (periplasm)
   Genes: AAR33477_2
   MetaNetX MNXR102563

102. Phosphatidylglycerol phosphate phosphatase (periplasm, n-C16:1), EC 3.1.3.27
   H2O + Phosphatidylglycerophosphate (dihexadec-9-enoyl, n-C16:1) => Phosphatidylglycerol (dihexadec-9-enoyl, n-C16:1) + Phosphate  (periplasm)
   Genes: AAR33477_2
   MetaNetX MNXR102565

103. Phosphatidylglycerol phosphate phosphatase (periplasm, n-C18:0), EC 3.1.3.27
   H2O + Phosphatidylglycerophosphate (dioctadecanoyl, n-C18:0) => Phosphatidylglycerol (dioctadecanoyl, n-C18:0) + Phosphate  (periplasm)
   Genes: AAR33477_2
   MetaNetX MNXR102566

104. Phosphatidylglycerol phosphate phosphatase (periplasm, n-C18:1), EC 3.1.3.27
   H2O + Phosphatidylglycerophosphate (dioctadec-11-enoyl, n-C18:1) => Phosphatidylglycerol (dioctadec-11-enoyl, n-C18:1) + Phosphate  (periplasm)
   Genes: AAR33477_2
   MetaNetX MNXR102567

105. Phospholipase A1 (phosphatidylethanolamine, n-C12:0) (periplasm)
   H2O + Phosphatidylethanolamine (didodecanoyl, n-C12:0) => 2-Acyl-sn-glycero-3-phosphoethanolamine (n-C12:0) + Dodecanoate (n-C12:0) + H+  (periplasm)
   MetaNetX MNXR102974

106. Phospholipase A1 (phosphatidylethanolamine, n-C14:0) (periplasm)
   H2O + Phosphatidylethanolamine (ditetradecanoyl, n-C14:0) => 2-Acyl-sn-glycero-3-phosphoethanolamine (n-C14:0) + H+ + Tetradecanoate (n-C14:0)  (periplasm)
   MetaNetX MNXR102975

107. Phospholipase A1 (phosphatidylethanolamine, n-C14:1) (periplasm)
   H2O + Phosphatidylethanolamine (ditetradec-7-enoyl, n-C14:1) => 2-Acyl-sn-glycero-3-phosphoethanolamine (n-C14:1) + H+ + Tetradecenoate (n-C14:1)  (periplasm)
   MetaNetX MNXR102976

108. Phospholipase A1 (phosphatidylethanolamine, n-C16:0) (periplasm), EC 3.1.1.32
   H2O + Phosphatidylethanolamine (dihexadecanoyl, n-C16:0) => 2-Acyl-sn-glycero-3-phosphoethanolamine (n-C16:0) + H+ + Hexadecanoate (n-C16:0)  (periplasm)
   MetaNetX MNXR102977

109. Phospholipase A1 (phosphatidylethanolamine, n-C16:1) (periplasm)
   H2O + Phosphatidylethanolamine (dihexadec-9enoyl, n-C16:1) => 2-Acyl-sn-glycero-3-phosphoethanolamine (n-C16:1) + H+ + Hexadecenoate (n-C16:1)  (periplasm)
   MetaNetX MNXR102978

110. Phospholipase A1 (phosphatidylethanolamine, n-C18:0) (periplasm), EC 3.1.1.32
   H2O + Phosphatidylethanolamine (dioctadecanoyl, n-C18:0) => 2-Acyl-sn-glycero-3-phosphoethanolamine (n-C18:0) + H+ + Octadecanoate (n-C18:0)  (periplasm)
   MetaNetX MNXR102979

111. Phospholipase A1 (phosphatidylethanolamine, n-C18:1) (periplasm)
   H2O + Phosphatidylethanolamine (dioctadec-11-enoyl, n-C18:1) => 2-Acyl-sn-glycero-3-phosphoethanolamine (n-C18:1) + H+ + Octadecenoate (n-C18:1)  (periplasm)
   MetaNetX MNXR102980

112. Phospholipase A2 (phosphatidylethanolamine, n-C12:0) (periplasm)
   H2O + Phosphatidylethanolamine (didodecanoyl, n-C12:0) => 1-Acyl-sn-glycero-3-phosphoethanolamine (n-C12:0) + Dodecanoate (n-C12:0) + H+  (periplasm)
   MetaNetX MNXR102996

113. Lysophospholipase L1 (2-acylglycerophosphoethanolamine, n-C12:0) (periplasm)
   1-Acyl-sn-glycero-3-phosphoethanolamine (n-C12:0) + H2O => Dodecanoate (n-C12:0) + Sn-Glycero-3-phosphoethanolamine + H+  (periplasm)
   MetaNetX MNXR101148

114. Phospholipase A2 (phosphatidylethanolamine, n-C14:1) (periplasm)
   H2O + Phosphatidylethanolamine (ditetradec-7-enoyl, n-C14:1) => 1-Acyl-sn-glycero-3-phosphoethanolamine (n-C14:1) + H+ + Tetradecenoate (n-C14:1)  (periplasm)
   MetaNetX MNXR102998

115. Lysophospholipase L1 (2-acylglycerophosphoethanolamine, n-C14:1) (periplasm)
   1-Acyl-sn-glycero-3-phosphoethanolamine (n-C14:1) + H2O => Sn-Glycero-3-phosphoethanolamine + H+ + Tetradecenoate (n-C14:1)  (periplasm)
   MetaNetX MNXR101150

116. Phospholipase A2 (phosphatidylethanolamine, n-C16:1) (periplasm)
   H2O + Phosphatidylethanolamine (dihexadec-9enoyl, n-C16:1) => 1-Acyl-sn-glycero-3-phosphoethanolamine (n-C16:1) + H+ + Hexadecenoate (n-C16:1)  (periplasm)
   MetaNetX MNXR103000

117. Lysophospholipase L1 (2-acylglycerophosphoethanolamine, n-C16:1) (periplasm)
   1-Acyl-sn-glycero-3-phosphoethanolamine (n-C16:1) + H2O => Sn-Glycero-3-phosphoethanolamine + H+ + Hexadecenoate (n-C16:1)  (periplasm)
   Genes: AAR35788_2
   MetaNetX MNXR101152

Genes: AAR35055_1, AAR36421_1, AAR34974_1, AAR34978_1, AAR35448_2, AAR36507_1, AAR33838_1, AAR34219_1, AAR33814_1, AAR36762_1, AAR36774_2, AAR34206_1, AAR35659_1, AAR34964_1, AAR35292_2, AAR33341_1, AAR35788_2, AAR33477_2, AAR35202_1, AAR35284_1, AAR35283_2